A KEGG organism pathway
Organism: Maridesulfovibrio hydrothermalis (Prokaryotes > Bacteria > Thermodesulfobacteriota > Maridesulfovibrio)
Projected from a reference pathway through KEGG orthologs, so not all of it need apply to this organism.
Only part of this genome's gene assignments is listed here. (part 2 of 2)

[Further reactions]
  L-Ornithine <=> D-Ornithine (R00672, EC 5.1.1.12). Catalysed by ornithine racemase: DESAM_21129.
  L-Arogenate <=> L-Phenylalanine. L-Arogenate <=> L-Phenylalanine + H2O + CO2 (R00691, EC 4.2.1.51). Catalysed by chorismate mutase / prephenate dehydratase: pheA.
  trans,trans-Farnesyl diphosphate <=> di-trans,poly-cis-Undecaprenyl diphosphate. trans,trans-Farnesyl diphosphate + 8 Isopentenyl diphosphate <=> di-trans,poly-cis-Undecaprenyl diphosphate + 8 Diphosphate (R06447, EC 2.5.1.31). Catalysed by undecaprenyl diphosphate synthase: uppS (DESAM_22913).
  trans,trans-Farnesyl diphosphate <=> all-trans-Octaprenyl diphosphate. trans,trans-Farnesyl diphosphate + 5 Isopentenyl diphosphate <=> all-trans-Octaprenyl diphosphate + 5 Diphosphate (R09248, EC 2.5.1.90). Catalysed by octaprenyl-diphosphate synthase: DESAM_20137.
  S-Farnesyl protein <=> Protein C-terminal S-farnesyl-L-cysteine. S-Farnesyl protein + H2O <=> Protein C-terminal S-farnesyl-L-cysteine + Peptide (R09845, EC 3.4.24.84). Catalysed by STE24 endopeptidase: DESAM_21395.
  Acyl-carrier protein + Malonyl-CoA <=> Malonyl-[acyl-carrier protein]. Malonyl-CoA + Acyl-carrier protein <=> CoA + Malonyl-[acyl-carrier protein] (R01626, EC 2.3.1.39). Catalysed by [acyl-carrier-protein] S-malonyltransferase: fabD (DESAM_20873).
  Acetyl-CoA <=> Malonyl-CoA. ATP + Acetyl-CoA + HCO3- <=> ADP + Orthophosphate + Malonyl-CoA (R00742, EC 6.4.1.2). Catalysed by acetyl-CoA carboxylase carboxyl transferase subunit alpha: accD (DESAM_10178), DESAM_22526.
  Acetate <=> Acetyl-CoA. ATP + Acetate + CoA <=> AMP + Diphosphate + Acetyl-CoA (R00235, EC 6.2.1.1). Catalysed by acetyl-CoA synthetase: Acsm3 (DESAM_20564), acsA (DESAM_20633), acs (DESAM_20863), acs (DESAM_21612).
  Malonyl-CoA <=> Dodecanoyl-[acyl-carrier protein]. Malonyl-CoA + Acetyl-CoA <=> Dodecanoyl-[acyl-carrier protein] (R11671). Catalysed by 3-oxoacyl-[acyl-carrier protein] reductase: fabG (DESAM_20242), fabG (DESAM_21156), DESAM_22147; enoyl-[acyl-carrier protein] reductase I: fabI (DESAM_22228); [acyl-carrier-protein] S-malonyltransferase: fabD.
  L-Aspartate <=> Oxaloacetate. L-Aspartate + 2-Oxoglutarate <=> Oxaloacetate + L-Glutamate (R00355, EC 2.6.1.1). Catalysed by aspartate aminotransferase: DESAM_20796; aspartate aminotransferase: DESAM_21103.
  Oxaloacetate <=> Phosphoenolpyruvate. ATP + Oxaloacetate <=> ADP + Phosphoenolpyruvate + CO2 (R00341, EC 4.1.1.49). Catalysed by phosphoenolpyruvate carboxykinase (ATP): DESAM_20122.
  Phosphoenolpyruvate + Glycerone <=> Pyruvate + Glycerone phosphate (R01012, EC 2.7.1.121). Catalysed by phosphoenolpyruvate---glycerone phosphotransferase subunit DhaK: dhaK (DESAM_22628).
  Pyruvate <=> Phosphoenolpyruvate. ATP + Pyruvate + H2O <=> AMP + Phosphoenolpyruvate + Orthophosphate (R00199, EC 2.7.9.2). Catalysed by pyruvate, water dikinase: DESAM_21448, DESAM_21850, DESAM_22210, DESAM_22851.
  Pyruvate <=> Phosphoenolpyruvate. ATP + Pyruvate <=> ADP + Phosphoenolpyruvate (R00200, EC 2.7.1.40). Catalysed by pyruvate kinase: pyk (DESAM_10051).
  Pyruvate <=> Acetyl-CoA. Pyruvate + CoA + NAD+ <=> Acetyl-CoA + CO2 + NADH + H+ (R00209, EC 1.2.1.104). Catalysed by dihydrolipoyl dehydrogenase: DESAM_21578.
  Pyruvate <=> Acetyl-CoA. 2 Reduced ferredoxin + Acetyl-CoA + CO2 + 2 H+ <=> 2 Oxidized ferredoxin + Pyruvate + CoA (R01196, EC 1.2.7.1, 1.2.7.11). Catalysed by 2-oxoglutarate/2-oxoacid ferredoxin oxidoreductase subunit alpha: korA (DESAM_10089), vorB (DESAM_20736); 2-oxoglutarate/2-oxoacid ferredoxin oxidoreductase subunit beta: korB (DESAM_10090), DESAM_20737; pyruvate-ferredoxin/flavodoxin oxidoreductase: nifJ (DESAM_20169), nifJ (DESAM_22670).
  4-Coumarate <=> 4-Hydroxystyrene. 4-Coumarate <=> 4-Hydroxystyrene + CO2 (R02952, EC 4.1.1.102). Catalysed by flavin prenyltransferase: DESAM_22234.
  (S)-4-Hydroxymandelate <=> 4-Hydroxyphenylglyoxylate. (S)-4-Hydroxymandelate + Oxygen <=> 4-Hydroxyphenylglyoxylate + Hydrogen peroxide (R06633, EC 1.1.3.46). Catalysed by 4-hydroxymandelate oxidase: DESAM_22812.
  L-Tyrosine <=> 3-(4-Hydroxyphenyl)pyruvate. L-Tyrosine + 2-Oxoglutarate <=> 3-(4-Hydroxyphenyl)pyruvate + L-Glutamate (R00734, EC 2.6.1.1, 2.6.1.9). Catalysed by aspartate aminotransferase: DESAM_20796; histidinol-phosphate aminotransferase: hisC, DESAM_23147; aspartate aminotransferase: DESAM_21103.
  Dimethylallyl diphosphate <=> tRNA containing 6-isopentenyladenosine. Dimethylallyl diphosphate + tRNA adenine <=> Diphosphate + tRNA containing 6-isopentenyladenosine (R01122, EC 2.5.1.75). Catalysed by tRNA dimethylallyltransferase: miaA (DESAM_22549).
  Dimethylallyl diphosphate <=> 1-Hydroxy-2-methyl-2-butenyl 4-diphosphate. Dimethylallyl diphosphate + 2 Oxidized ferredoxin + H2O <=> 1-Hydroxy-2-methyl-2-butenyl 4-diphosphate + 2 Reduced ferredoxin + 2 H+ (R08210, EC 1.17.7.4). Catalysed by 4-hydroxy-3-methylbut-2-en-1-yl diphosphate reductase: ispH.
  Chorismate <=> 3-[(1-Carboxyvinyl)oxy]benzoate. Chorismate <=> 3-[(1-Carboxyvinyl)oxy]benzoate + H2O (R10666, EC 4.2.1.151). Catalysed by chorismate dehydratase: DESAM_22967.
  3-[(1-Carboxyvinyl)oxy]benzoate <=> 6-Amino-6-deoxyfutalosine. S-Adenosyl-L-methionine + 3-[(1-Carboxyvinyl)oxy]benzoate + H2O <=> 6-Amino-6-deoxyfutalosine + L-Methionine + HCO3- (R10667, EC 2.5.1.120). Catalysed by aminodeoxyfutalosine synthase: DESAM_22965.
  Dehypoxanthine futalosine <=> Cyclic dehypoxanthine futalosine. Dehypoxanthine futalosine + S-Adenosyl-L-methionine <=> Cyclic dehypoxanthine futalosine + 5'-Deoxyadenosine + L-Methionine (R08588, EC 1.21.98.1). Catalysed by cyclic dehypoxanthinyl futalosine synthase: cofH (DESAM_22966).
  Cyclic dehypoxanthine futalosine <=> 1,4-Dihydroxy-6-naphthoate. Cyclic dehypoxanthine futalosine <=> 1,4-Dihydroxy-6-naphthoate + Glycerone (R08589, EC 4.1.99.29). Catalysed by 5,8-dihydroxy-2-naphthoate synthase: DESAM_22964.
  6-Amino-6-deoxyfutalosine <=> Futalosine. 6-Amino-6-deoxyfutalosine + H2O <=> Futalosine + Ammonia (R10695, EC 3.5.4.40). Catalysed by aminodeoxyfutalosine deaminase: DESAM_20709.
  Futalosine <=> Dehypoxanthine futalosine. Futalosine + H2O <=> Dehypoxanthine futalosine + Hypoxanthine (R08587, EC 3.2.2.26). Catalysed by futalosine hydrolase: DESAM_20138.
  (S)-2-Acetolactate <=> (R)-Acetoin. (S)-2-Acetolactate <=> (R)-Acetoin + CO2 (R02948, EC 4.1.1.5). Catalysed by acetolactate decarboxylase: DESAM_21097.
  2-Oxoglutarate <=> Succinyl-CoA. 2 Reduced ferredoxin + Succinyl-CoA + CO2 + 2 H+ <=> 2 Oxidized ferredoxin + 2-Oxoglutarate + CoA (R01197, EC 1.2.7.11, 1.2.7.3). Catalysed by 2-oxoglutarate/2-oxoacid ferredoxin oxidoreductase subunit alpha: korA, vorB; 2-oxoglutarate/2-oxoacid ferredoxin oxidoreductase subunit beta: korB, DESAM_20737; 2-oxoglutarate ferredoxin oxidoreductase subunit delta: DESAM_10088, DESAM_20735; 2-oxoglutarate ferredoxin oxidoreductase subunit gamma: korC (DESAM_10091), DESAM_20738.
  2-Oxoglutarate <=> Succinyl-CoA. 2-Oxoglutarate + CoA + NAD+ <=> Succinyl-CoA + CO2 + NADH + H+ (R08549, EC 1.2.1.105). Catalysed by dihydrolipoyl dehydrogenase: DESAM_21578.
  L-Glutamate <=> 2-Oxoglutarate. 2 L-Glutamate + NADP+ <=> L-Glutamine + 2-Oxoglutarate + NADPH + H+ (R00114, EC 1.4.1.13). Catalysed by glutamate synthase (NADPH) large chain: DESAM_21204; glutamate synthase (NADPH) small chain: DESAM_21035.
  L-Glutamate <=> L-Glutamyl 5-phosphate. ATP + L-Glutamate <=> ADP + L-Glutamyl 5-phosphate (R00239, EC 2.7.2.11). Catalysed by glutamate 5-kinase: proB (DESAM_20062).
  L-Glutamate <=> N-Acetyl-L-glutamate. Acetyl-CoA + L-Glutamate <=> CoA + N-Acetyl-L-glutamate (R00259, EC 2.3.1.1). Catalysed by amino-acid N-acetyltransferase: DESAM_20896; glutamate N-acetyltransferase / amino-acid N-acetyltransferase: argJ (DESAM_20552).
  N-Acetyl-L-glutamate <=> N-Acetyl-L-glutamate 5-phosphate. ATP + N-Acetyl-L-glutamate <=> ADP + N-Acetyl-L-glutamate 5-phosphate (R02649, EC 2.7.2.8). Catalysed by acetylglutamate kinase: argB (DESAM_20069).
  3-Phospho-D-glycerate <=> 3-Phospho-D-glyceroyl phosphate. ATP + 3-Phospho-D-glycerate <=> ADP + 3-Phospho-D-glyceroyl phosphate (R01512, EC 2.7.2.3). Catalysed by phosphoglycerate kinase: pgk (DESAM_22317), pgk (DESAM_22957).
  L-Serine <=> Pyruvate. L-Serine <=> Pyruvate + Ammonia (R00220, EC 4.3.1.17). Catalysed by L-serine dehydratase: sdaA (DESAM_20121), sdaA (DESAM_22511).
  L-Serine <=> O-Phospho-L-serine. O-Phospho-L-serine + H2O <=> L-Serine + Orthophosphate (R00582, EC 3.1.3.3). Catalysed by phosphoserine phosphatase: DESAM_20608.
  L-Cystathionine <=> L-Homocysteine. L-Cystathionine + H2O <=> L-Homocysteine + Ammonia + Pyruvate (R01286, EC 4.4.1.13). Catalysed by cysteine-S-conjugate beta-lyase: metC (DESAM_20094).
  L-Homocysteine <=> L-Methionine. 5-Methyltetrahydrofolate + L-Homocysteine <=> Tetrahydrofolate + L-Methionine (R00946, EC 2.1.1.13). Catalysed by 5-methyltetrahydrofolate--homocysteine methyltransferase: DESAM_20894.
  2-(2'-Methylthio)ethylmalic acid <=> 3-(2'-Methylthio)ethylmalic acid (R08620, EC 4.2.1.170). Catalysed by 3-isopropylmalate/(R)-2-methylmalate dehydratase large subunit: leuC.
  2-Oxo-5-methylthiopentanoic acid <=> Homomethionine. 2-Oxo-5-methylthiopentanoic acid + L-Amino acid <=> Homomethionine + 2-Oxo acid (R08622, EC 2.6.1.-). Catalysed by branched-chain amino acid aminotransferase: DESAM_21933, ilvE.
  L-Homocysteine <=> L-Methionine. 5-Methyltetrahydropteroyltri-L-glutamate + L-Homocysteine <=> Tetrahydropteroyltri-L-glutamate + L-Methionine (R04405, EC 2.1.1.14). Catalysed by 5-methyltetrahydropteroyltriglutamate--homocysteine methyltransferase: metE (DESAM_20090).
  D-Glycerate <=> 2-Phospho-D-glycerate. D-Glycerate + ATP <=> 2-Phospho-D-glycerate + ADP (R08572, EC 2.7.1.165). Catalysed by glycerate 2-kinase: Glyctk (DESAM_20689).
  2-Phospho-D-glycerate <=> Phosphoenolpyruvate. 2-Phospho-D-glycerate <=> Phosphoenolpyruvate + H2O (R00658, EC 4.2.1.11). Catalysed by enolase 1/2/3: eno (DESAM_21091).
  2-Phospho-D-glycerate <=> 3-Phospho-D-glycerate (R01518, EC 5.4.2.12). Catalysed by 2,3-bisphosphoglycerate-independent phosphoglycerate mutase: gpmI (DESAM_22332); 2,3-bisphosphoglycerate-independent phosphoglycerate mutase: apgM (DESAM_22581).
  Ammonia <=> L-Glutamine. L-Glutamine + H2O <=> L-Glutamate + Ammonia (R00256, EC 3.5.1.2, 6.3.5.5). Catalysed by carbamoyl-phosphate synthase large subunit: pyrAB; carbamoyl-phosphate synthase small subunit: carA; phosphoribosylformylglycinamidine synthase subunit PurQ / glutaminase: purQ (DESAM_21967).
  L-Proline <=> (S)-1-Pyrroline-5-carboxylate. L-Proline + NAD+ <=> (S)-1-Pyrroline-5-carboxylate + NADH + H+ (R01248, EC 1.5.1.2). Catalysed by pyrroline-5-carboxylate reductase: DESAM_22030.
  L-Proline <=> (S)-1-Pyrroline-5-carboxylate. L-Proline + NADP+ <=> (S)-1-Pyrroline-5-carboxylate + NADPH + H+ (R01251, EC 1.5.1.2). Catalysed by pyrroline-5-carboxylate reductase: DESAM_22030.
  L-Proline <=> (S)-1-Pyrroline-5-carboxylate. L-Proline + Quinone <=> (S)-1-Pyrroline-5-carboxylate + Hydroquinone (R01253, EC 1.5.5.2). Catalysed by RHH-type transcriptional regulator, proline utilization regulon repressor / proline dehydrogenase / delta 1-pyrroline-5-carboxylate dehydrogenase: DESAM_22946.
  ATP + Glycerol <=> ADP + sn-Glycerol 3-phosphate (R00847, EC 2.7.1.30). Catalysed by glycerol kinase: glpK (DESAM_20079).
  Links Triacylglycerol and 1,2-Diacyl-sn-glycerol. Triacylglycerol + H2O <=> 1,2-Diacyl-sn-glycerol + Fatty acid (R02250, EC 3.1.1.3). Catalysed by triacylglycerol lipase: DESAM_20329.
  CDP-diacylglycerol <=> Phosphatidylserine. CDP-diacylglycerol + L-Serine <=> CMP + Phosphatidylserine (R01800, EC 2.7.8.8). Catalysed by CDP-diacylglycerol---serine O-phosphatidyltransferase: pssA (DESAM_21921).
  Phosphatidylserine <=> Phosphatidylethanolamine. Phosphatidylserine <=> Phosphatidylethanolamine + CO2 (R02055, EC 4.1.1.65). Catalysed by phosphatidylserine decarboxylase: psd (DESAM_21920), DESAM_22490.
  Phosphatidate <=> CDP-diacylglycerol. CTP + Phosphatidate <=> Diphosphate + CDP-diacylglycerol (R01799, EC 2.7.7.41). Catalysed by phosphatidate cytidylyltransferase: cdsA (DESAM_22920).
  Phosphatidate <=> 1-Acyl-sn-glycerol 3-phosphate. Phosphatidate + CoA <=> 1-Acyl-sn-glycerol 3-phosphate + Acyl-CoA (R02241, EC 2.3.1.51). Catalysed by 1-acyl-sn-glycerol-3-phosphate acyltransferase: DESAM_21151, plsC (DESAM_22905).
  ADP <=> ATP. ATP + NDP <=> ADP + Nucleoside triphosphate (R00331, EC 2.7.4.6). Catalysed by nucleoside-diphosphate kinase: ndk (DESAM_22031).
  L-Ornithine <=> L-Glutamate 5-semialdehyde. L-Ornithine + 2-Oxoglutarate <=> L-Glutamate 5-semialdehyde + L-Glutamate (R00667, EC 2.6.1.13). Catalysed by ornithine--oxo-acid transaminase: ygjG (DESAM_10200), rocD (DESAM_20321).
  L-Glutamate 5-semialdehyde <=> L-Glutamyl 5-phosphate. L-Glutamate 5-semialdehyde + Orthophosphate + NADP+ <=> L-Glutamyl 5-phosphate + NADPH + H+ (R03313, EC 1.2.1.41). Catalysed by glutamate-5-semialdehyde dehydrogenase: proA (DESAM_10097).
  N-Acetyl-L-glutamate 5-semialdehyde <=> N-Acetyl-L-glutamate 5-phosphate. N-Acetyl-L-glutamate 5-semialdehyde + Orthophosphate + NADP+ <=> N-Acetyl-L-glutamate 5-phosphate + NADPH + H+ (R03443, EC 1.2.1.38). Catalysed by N-acetyl-gamma-glutamyl-phosphate reductase: argC (DESAM_23164).
  sn-Glycerol 3-phosphate <=> Glycerone phosphate. sn-Glycerol 3-phosphate + NAD+ <=> Glycerone phosphate + NADH + H+ (R00842, EC 1.1.1.94). Catalysed by glycerol-3-phosphate dehydrogenase (NAD(P)+): gpsA (DESAM_20151).
  sn-Glycerol 3-phosphate <=> Glycerone phosphate. sn-Glycerol 3-phosphate + NADP+ <=> Glycerone phosphate + NADPH + H+ (R00844, EC 1.1.1.94). Catalysed by glycerol-3-phosphate dehydrogenase (NAD(P)+): gpsA.
  sn-Glycerol 3-phosphate <=> Glycerone phosphate. sn-Glycerol 3-phosphate + FAD <=> Glycerone phosphate + FADH2 (R00848, EC 1.1.5.3). Catalysed by glycerol-3-phosphate dehydrogenase: glpD (DESAM_20083).
  sn-Glycerol 3-phosphate <=> 1-Acyl-sn-glycerol 3-phosphate. Acyl phosphate + sn-Glycerol 3-phosphate <=> 1-Acyl-sn-glycerol 3-phosphate + Orthophosphate (R12241, EC 2.3.1.275). Catalysed by acyl phosphate:glycerol-3-phosphate acyltransferase: plsY (DESAM_22819).
  D-Ribulose 5-phosphate <=> D-Xylulose 5-phosphate (R01529, EC 5.1.3.1). Catalysed by ribulose-phosphate 3-epimerase: rpe (DESAM_22936), rpe (DESAM_22955).
  2-Polyprenyl-6-methoxy-1,4-benzoquinone <=> 2-Polyprenyl-3-methyl-6-methoxy-1,4-benzoquinone. 2-Polyprenyl-6-methoxy-1,4-benzoquinone + S-Adenosyl-L-methionine <=> 2-Polyprenyl-3-methyl-6-methoxy-1,4-benzoquinone + S-Adenosyl-L-homocysteine (R08774). Catalysed by demethylmenaquinone methyltransferase / 2-methoxy-6-polyprenyl-1,4-benzoquinol methylase: DESAM_20141.
  D-Fructose 6-phosphate <=> D-Fructose 1,6-bisphosphate. ATP + D-Fructose 6-phosphate <=> ADP + D-Fructose 1,6-bisphosphate (R00756, EC 2.7.1.11). Catalysed by 6-phosphofructokinase 1: PFK (DESAM_20713).
  D-Fructose 1,6-bisphosphate <=> Glycerone phosphate + D-Glyceraldehyde 3-phosphate (R01068, EC 4.1.2.13). Catalysed by fructose-bisphosphate aldolase, class II: fba (DESAM_22359), fba (DESAM_22956); fructose-bisphosphate aldolase, class I: DESAM_21220; fructose-bisphosphate aldolase / 2-amino-3,7-dideoxy-D-threo-hept-6-ulosonate synthase: DESAM_21548.
  D-Glyceraldehyde 3-phosphate <=> Glycerone phosphate (R01015, EC 5.3.1.1). Catalysed by triosephosphate isomerase (TIM): tpiA (DESAM_22316).
  D-Glyceraldehyde 3-phosphate <=> 3-Phospho-D-glyceroyl phosphate. D-Glyceraldehyde 3-phosphate + Orthophosphate + NAD+ <=> 3-Phospho-D-glyceroyl phosphate + NADH + H+ (R01061, EC 1.2.1.12). Catalysed by glyceraldehyde 3-phosphate dehydrogenase (phosphorylating): gapA (DESAM_20814), gapA (DESAM_22360), gapA (DESAM_22954).
  D-Glyceraldehyde 3-phosphate + D-Fructose 6-phosphate <=> D-Erythrose 4-phosphate + D-Xylulose 5-phosphate. D-Fructose 6-phosphate + D-Glyceraldehyde 3-phosphate <=> D-Erythrose 4-phosphate + D-Xylulose 5-phosphate (R01067, EC 2.2.1.1). Catalysed by transketolase: tkt (DESAM_20884), DESAM_21172, DESAM_21173, tktA (DESAM_22958).
  D-Glyceraldehyde 3-phosphate + Sedoheptulose 7-phosphate <=> D-Xylulose 5-phosphate + D-Ribose 5-phosphate. Sedoheptulose 7-phosphate + D-Glyceraldehyde 3-phosphate <=> D-Ribose 5-phosphate + D-Xylulose 5-phosphate (R01641, EC 2.2.1.1). Catalysed by transketolase: tkt, DESAM_21172, DESAM_21173, tktA.
  D-Ribose 5-phosphate <=> 5-Phospho-alpha-D-ribose 1-diphosphate. ATP + D-Ribose 5-phosphate <=> AMP + 5-Phospho-alpha-D-ribose 1-diphosphate (R01049, EC 2.7.6.1). Catalysed by ribose-phosphate pyrophosphokinase: prs (DESAM_23134).
  D-Ribose 5-phosphate <=> D-Ribulose 5-phosphate (R01056, EC 5.3.1.6). Catalysed by ribose 5-phosphate isomerase B: ywlF (DESAM_20885).
  D-Glyceraldehyde 3-phosphate + Sedoheptulose 7-phosphate <=> D-Erythrose 4-phosphate + D-Fructose 6-phosphate. Sedoheptulose 7-phosphate + D-Glyceraldehyde 3-phosphate <=> D-Erythrose 4-phosphate + D-Fructose 6-phosphate (R08575, EC 2.2.1.2). Catalysed by transaldolase: ywjH (DESAM_21415), DESAM_22307.
  D-Fructose 6-phosphate <=> D-Fructose 1,6-bisphosphate. D-Fructose 1,6-bisphosphate + H2O <=> D-Fructose 6-phosphate + Orthophosphate (R00762, EC 3.1.3.11). Catalysed by fructose-1,6-bisphosphatase II: ywjI (DESAM_20985), ywjI (DESAM_22951); fructose-1,6-bisphosphatase I: fbp (DESAM_22125).
  L-Aspartate 4-semialdehyde + 6-Deoxy-5-ketofructose 1-phosphate <=> 2-Amino-3,7-dideoxy-D-threo-hept-6-ulosonic acid. L-Aspartate 4-semialdehyde + 6-Deoxy-5-ketofructose 1-phosphate <=> 2-Amino-3,7-dideoxy-D-threo-hept-6-ulosonic acid + Hydroxypyruvaldehyde phosphate (R08568, EC 2.2.1.10). Catalysed by fructose-bisphosphate aldolase / 2-amino-3,7-dideoxy-D-threo-hept-6-ulosonate synthase: DESAM_21548.
  2-Amino-3,7-dideoxy-D-threo-hept-6-ulosonic acid <=> 3-Dehydroquinate. 2-Amino-3,7-dideoxy-D-threo-hept-6-ulosonic acid + H2O + NAD+ <=> 3-Dehydroquinate + Ammonia + NADH + H+ (R08569, EC 1.4.1.24). Catalysed by 3-dehydroquinate synthase II: DESAM_21549.
  L-2-Aminoadipate <=> 2-Oxoadipate. L-2-Aminoadipate + 2-Oxoglutarate <=> 2-Oxoadipate + L-Glutamate (R01939, EC 2.6.1.39). Catalysed by 2-aminoadipate transaminase: lysN.
  2-Oxoadipate <=> Glutaryl-CoA. 2-Oxoadipate + CoA + NAD+ <=> Glutaryl-CoA + CO2 + NADH + H+ (R01933, EC 1.2.1.-). Catalysed by dihydrolipoyl dehydrogenase: DESAM_21578.
  Indole <=> L-Tryptophan. L-Serine + Indole <=> L-Tryptophan + H2O (R00674, EC 4.2.1.20). Catalysed by tryptophan synthase alpha chain: trpA; tryptophan synthase beta chain: trpB.
  L-Arginine <=> Urea + L-Ornithine. L-Arginine + H2O <=> L-Ornithine + Urea (R00551, EC 3.5.3.1). Catalysed by arginase: DESAM_20271.
  Prephenate <=> 3-(4-Hydroxyphenyl)pyruvate. Prephenate + NAD+ <=> 3-(4-Hydroxyphenyl)pyruvate + CO2 + NADH + H+ (R01728, EC 1.3.1.12). Catalysed by prephenate dehydrogenase: DESAM_21552.
  Isocitrate <=> Oxalosuccinate. Isocitrate + NADP+ <=> Oxalosuccinate + NADPH + H+ (R01899, EC 1.1.1.42). Catalysed by isocitrate dehydrogenase: icd (DESAM_21680).
  Oxalosuccinate <=> 2-Oxoglutarate. Oxalosuccinate <=> 2-Oxoglutarate + CO2 (R00268, EC 1.1.1.42). Catalysed by isocitrate dehydrogenase: icd.
  (S)-Malate <=> Fumarate. (S)-Malate <=> Fumarate + H2O (R01082, EC 4.2.1.2). Catalysed by fumarate hydratase subunit alpha: DESAM_20176; fumarate hydratase subunit beta: DESAM_20175.
  D-Glucose 1-phosphate <=> alpha-D-Glucose 6-phosphate (R00959, EC 5.4.2.2). Catalysed by phosphoglucomutase: pgm (DESAM_22887); phosphomannomutase / phosphoglucomutase: algC.
  alpha-D-Glucose 6-phosphate <=> beta-D-Glucose 6-phosphate (R02739, EC 5.3.1.9). Catalysed by glucose-6-phosphate isomerase: DESAM_20797.
  alpha-D-Glucose 6-phosphate <=> beta-D-Fructose 6-phosphate (R02740, EC 5.3.1.9). Catalysed by glucose-6-phosphate isomerase: DESAM_20797.
  alpha-D-Glucose 6-phosphate <=> D-Fructose 6-phosphate (R13199, EC 5.3.1.9). Catalysed by glucose-6-phosphate isomerase: DESAM_20797.
  D-Glucose 1-phosphate <=> D-Glucose 6-phosphate (R08639, EC 5.4.2.2). Catalysed by phosphoglucomutase: pgm; phosphomannomutase / phosphoglucomutase: algC.
  D-Glucose 6-phosphate <=> D-Glucose. ATP + D-Glucose <=> ADP + D-Glucose 6-phosphate (R00299, EC 2.7.1.2). Catalysed by glucokinase: DESAM_22598.
  D-Glucose 6-phosphate <=> D-Fructose 6-phosphate (R00771, EC 5.3.1.9). Catalysed by glucose-6-phosphate isomerase: DESAM_20797.
  1D-myo-Inositol 3-phosphate <=> myo-Inositol. 1D-myo-Inositol 3-phosphate + H2O <=> myo-Inositol + Orthophosphate (R01187, EC 3.1.3.25). Catalysed by myo-inositol-1(or 4)-monophosphatase: IMP (DESAM_22320).
  Starch <=> D-Glucose 1-phosphate. Starch + Orthophosphate <=> Amylose + D-Glucose 1-phosphate (R02111, EC 2.4.1.1). Catalysed by glycogen phosphorylase: glgP (DESAM_20409), glgP (DESAM_22043), glgP (DESAM_23096); 4-alpha-glucanotransferase: malQ (DESAM_23078).
  Succinate <=> Succinyl-CoA. ATP + Succinate + CoA <=> ADP + Orthophosphate + Succinyl-CoA (R00405, EC 6.2.1.5). Catalysed by succinyl-CoA synthetase alpha subunit: DESAM_22202.
  Succinate <=> Fumarate. Quinone + Succinate <=> Hydroquinone + Fumarate (R02164, EC 1.3.5.1). Catalysed by succinate dehydrogenase flavoprotein subunit: frdA (DESAM_20178); succinate dehydrogenase iron-sulfur subunit: frdB (DESAM_20177); succinate dehydrogenase subunit C: DESAM_20179, DESAM_22346.
  L-Threonine <=> Glycine. L-Threonine <=> Glycine + Acetaldehyde (R00751, EC 4.1.2.48). Catalysed by threonine aldolase: ltaE (DESAM_23074).
  Aminofructose 6-phosphate <=> Iminoerythrose 4-phosphate. Aminofructose 6-phosphate + D-Ribose 5-phosphate <=> Iminoerythrose 4-phosphate + Sedoheptulose 7-phosphate (R06590, EC 2.2.1.1). Catalysed by transketolase: tkt, DESAM_21172, DESAM_21173, tktA.
  AMP <=> ADP. ATP + AMP <=> 2 ADP (R00127, EC 2.7.4.3). Catalysed by adenylate kinase: adk (DESAM_22283).
  IMP <=> 1-(5'-Phosphoribosyl)-5-formamido-4-imidazolecarboxamide. IMP + H2O <=> 1-(5'-Phosphoribosyl)-5-formamido-4-imidazolecarboxamide (R01127, EC 3.5.4.10). Catalysed by phosphoribosylaminoimidazolecarboxamide formyltransferase / IMP cyclohydrolase: DESAM_22817.
  IMP <=> Xanthosine 5'-phosphate. IMP + NAD+ + H2O <=> Xanthosine 5'-phosphate + NADH + H+ (R01130, EC 1.1.1.205). Catalysed by IMP dehydrogenase: guaB (DESAM_10114).
  Xanthosine 5'-phosphate <=> Xanthine. Xanthosine 5'-phosphate + Diphosphate <=> Xanthine + 5-Phospho-alpha-D-ribose 1-diphosphate (R02142, EC 2.4.2.22, 2.4.2.8). Catalysed by hypoxanthine phosphoribosyltransferase: hpt (DESAM_20897); xanthine phosphoribosyltransferase: DESAM_22592.
  Xanthosine 5'-phosphate <=> Xanthosine. Xanthosine 5'-phosphate + H2O <=> Xanthosine + Orthophosphate (R02719, EC 3.1.3.5). Catalysed by 5'/3'-nucleotidase: surE (DESAM_22358); 5'-nucleotidase / UDP-sugar diphosphatase: DESAM_22075.
  Xanthosine <=> Xanthine. Xanthosine + Orthophosphate <=> Xanthine + alpha-D-Ribose 1-phosphate (R02297, EC 2.4.2.1). Catalysed by purine-nucleoside phosphorylase: punA (DESAM_10173).
  L-Asparagine <=> L-Aspartate. L-Asparagine + H2O <=> L-Aspartate + Ammonia (R00485, EC 3.5.1.1). Catalysed by L-asparaginase: DESAM_21278.
  Sulfate <=> Adenylyl sulfate. ATP + Sulfate <=> Diphosphate + Adenylyl sulfate (R00529, EC 2.7.7.4). Catalysed by sulfate adenylyltransferase: sat (DESAM_20547).
  L-Asparagine <=> L-Aspartate. ATP + L-Aspartate + L-Glutamine + H2O <=> AMP + Diphosphate + L-Asparagine + L-Glutamate (R00578, EC 6.3.5.4). Catalysed by asparagine synthase (glutamine-hydrolysing): DESAM_20295, DESAM_20696, DESAM_20962.
  Ethanol <=> Acetaldehyde. Ethanol + NAD+ <=> Acetaldehyde + NADH + H+ (R00754, EC 1.1.1.1). Catalysed by alcohol dehydrogenase: DESAM_20444, DESAM_22632; alcohol dehydrogenase: yiaY (DESAM_20447).
  5-Phosphoribosylamine <=> 5-Phospho-alpha-D-ribose 1-diphosphate. 5-Phosphoribosylamine + Diphosphate + L-Glutamate <=> L-Glutamine + 5-Phospho-alpha-D-ribose 1-diphosphate + H2O (R01072, EC 2.4.2.14). Catalysed by amidophosphoribosyltransferase: PUR (DESAM_22470).
  L-Leucine <=> 4-Methyl-2-oxopentanoate. L-Leucine + 2-Oxoglutarate <=> 4-Methyl-2-oxopentanoate + L-Glutamate (R01090, EC 2.6.1.42). Catalysed by branched-chain amino acid aminotransferase: DESAM_21933, ilvE.
  beta-D-Glucose <=> beta-D-Glucose 6-phosphate. ATP + beta-D-Glucose <=> ADP + beta-D-Glucose 6-phosphate (R01600, EC 2.7.1.2). Catalysed by glucokinase: DESAM_22598.
  Apo-[acyl-carrier protein] <=> Acyl-carrier protein. CoA + Apo-[acyl-carrier protein] <=> Adenosine 3',5'-bisphosphate + Acyl-carrier protein (R01625, EC 2.7.8.7). Catalysed by holo-[acyl-carrier protein] synthase: acpS (DESAM_22263).
  alpha-D-Glucose <=> alpha-D-Glucose 6-phosphate. ATP + alpha-D-Glucose <=> ADP + alpha-D-Glucose 6-phosphate (R01786, EC 2.7.1.2). Catalysed by glucokinase: DESAM_22598.
  N-Acetylornithine <=> N-Acetyl-L-glutamate 5-semialdehyde. N-Acetylornithine + 2-Oxoglutarate <=> N-Acetyl-L-glutamate 5-semialdehyde + L-Glutamate (R02283, EC 2.6.1.11). Catalysed by acetylornithine/N-succinyldiaminopimelate aminotransferase: argD (DESAM_22041).
  5-Phosphoribosylamine <=> 5'-Phosphoribosylglycinamide. ATP + 5-Phosphoribosylamine + Glycine <=> ADP + Orthophosphate + 5'-Phosphoribosylglycinamide (R04144, EC 6.3.4.13). Catalysed by phosphoribosylamine---glycine ligase: purD (DESAM_21084).
  5'-Phosphoribosylglycinamide <=> 5'-Phosphoribosyl-N-formylglycinamide. 10-Formyltetrahydrofolate + 5'-Phosphoribosylglycinamide <=> Tetrahydrofolate + 5'-Phosphoribosyl-N-formylglycinamide (R04325, EC 2.1.2.2). Catalysed by phosphoribosylglycinamide formyltransferase 1: DESAM_20478.
  5'-Phosphoribosyl-N-formylglycinamide <=> 2-(Formamido)-N1-(5'-phosphoribosyl)acetamidine. ATP + 5'-Phosphoribosyl-N-formylglycinamide + L-Glutamine + H2O <=> ADP + Orthophosphate + 2-(Formamido)-N1-(5'-phosphoribosyl)acetamidine + L-Glutamate (R04463, EC 6.3.5.3). Catalysed by phosphoribosylformylglycinamidine synthase subunit PurQ / glutaminase: purQ; phosphoribosylformylglycinamidine synthase subunit PurSL: DESAM_20135.
  2-(Formamido)-N1-(5'-phosphoribosyl)acetamidine <=> Aminoimidazole ribotide. ATP + 2-(Formamido)-N1-(5'-phosphoribosyl)acetamidine <=> ADP + Orthophosphate + Aminoimidazole ribotide (R04208, EC 6.3.3.1). Catalysed by phosphoribosylformylglycinamidine cyclo-ligase: purM (DESAM_21482).
  5-Carboxyamino-1-(5-phospho-D-ribosyl)imidazole <=> 1-(5-Phospho-D-ribosyl)-5-amino-4-imidazolecarboxylate (R07405, EC 5.4.99.18). Catalysed by 5-(carboxyamino)imidazole ribonucleotide mutase: purE (DESAM_21085).
  1-(5-Phospho-D-ribosyl)-5-amino-4-imidazolecarboxylate <=> 1-(5'-Phosphoribosyl)-5-amino-4-(N-succinocarboxamide)-imidazole. ATP + 1-(5-Phospho-D-ribosyl)-5-amino-4-imidazolecarboxylate + L-Aspartate <=> ADP + Orthophosphate + 1-(5'-Phosphoribosyl)-5-amino-4-(N-succinocarboxamide)-imidazole (R04591, EC 6.3.2.6). Catalysed by phosphoribosylaminoimidazole-succinocarboxamide synthase: purC (DESAM_22229).
  1-(5'-Phosphoribosyl)-5-amino-4-(N-succinocarboxamide)-imidazole <=> 1-(5'-Phosphoribosyl)-5-amino-4-imidazolecarboxamide. 1-(5'-Phosphoribosyl)-5-amino-4-(N-succinocarboxamide)-imidazole <=> Fumarate + 1-(5'-Phosphoribosyl)-5-amino-4-imidazolecarboxamide (R04559, EC 4.3.2.2). Catalysed by adenylosuccinate lyase: purB (DESAM_21238).
  1-(5'-Phosphoribosyl)-5-amino-4-imidazolecarboxamide <=> 1-(5'-Phosphoribosyl)-5-formamido-4-imidazolecarboxamide. 10-Formyltetrahydrofolate + 1-(5'-Phosphoribosyl)-5-amino-4-imidazolecarboxamide <=> Tetrahydrofolate + 1-(5'-Phosphoribosyl)-5-formamido-4-imidazolecarboxamide (R04560, EC 2.1.2.3). Catalysed by phosphoribosylaminoimidazolecarboxamide formyltransferase / IMP cyclohydrolase: DESAM_22817.
  5'-Phosphoribosylglycinamide <=> 5'-Phosphoribosyl-N-formylglycinamide. Formate + ATP + 5'-Phosphoribosylglycinamide <=> ADP + Orthophosphate + 5'-Phosphoribosyl-N-formylglycinamide (R06974, EC 6.3.1.21). Catalysed by phosphoribosylglycinamide formyltransferase 2: purT (DESAM_22235).
  2-Octaprenyl-6-methoxy-1,4-benzoquinone <=> 2-Octaprenyl-3-methyl-6-methoxy-1,4-benzoquinone. 2-Octaprenyl-6-methoxy-1,4-benzoquinone + S-Adenosyl-L-methionine <=> 2-Octaprenyl-3-methyl-6-methoxy-1,4-benzoquinone + S-Adenosyl-L-homocysteine (R04990). Catalysed by demethylmenaquinone methyltransferase / 2-methoxy-6-polyprenyl-1,4-benzoquinol methylase: DESAM_20141.
  Diplopterol <=> Squalene. Squalene + H2O <=> Diplopterol (R07323, EC 4.2.1.129). Catalysed by squalene-hopene/tetraprenyl-beta-curcumene cyclase: shc (DESAM_22870).
  UDP-glucose <=> D-Glucose 1-phosphate. UTP + D-Glucose 1-phosphate <=> Diphosphate + UDP-glucose (R00289, EC 2.7.7.9). Catalysed by UTP--glucose-1-phosphate uridylyltransferase: gtaB (DESAM_22192).
  Enzyme N6-(dihydrolipoyl)lysine + NAD+ <=> Enzyme N6-(lipoyl)lysine + NADH + H+ (R07618, EC 1.8.1.4). Catalysed by dihydrolipoyl dehydrogenase: DESAM_21578.

[Other genes on the map]
  plsX (DESAM_20240): Phosphate acyltransferase [K03621; EC 2.3.1.274]

The pathway described above: Biosynthesis of secondary metabolites - Maridesulfovibrio hydrothermalis
KEGG pathway dhy01110

[Modules complete in this genome]
  Lysine biosynthesis, DAP aminotransferase pathway, aspartate => lysine (M00527)
  Valine/isoleucine biosynthesis, pyruvate => valine / 2-oxobutanoate => isoleucine (M00019)
  Cysteine biosynthesis, serine => cysteine (M00021)
  Tryptophan biosynthesis, chorismate => tryptophan (M00023)
  C10-C20 isoprenoid biosynthesis, bacteria (M00364)
  Threonine biosynthesis, aspartate => homoserine => threonine (M00018)
  C5 isoprenoid biosynthesis, non-mevalonate pathway (M00096)
  Leucine biosynthesis, 2-oxoisovalerate => 2-oxoisocaproate (M00432)
  Heme biosynthesis, archaea, siroheme => heme (M00847)
  dTDP-L-Rha biosynthesis, Glc-1P => dTDP-L-Rha (M00793)
